Organism: Mus musculus
Category: Metabolite Pathway / Metabolic
Propagated by homology from PW015948

Description
Phosphatidylethanolamines (PE) are a class of phospholipids that incorporate a phosphoric acid headgroup into a diacylglycerol backbone. They are the second most abundant phospholipid in eukaryotic cell membranes, and contrary to phosphatidylcholine, it is concentrated with phosphatidylserine in the cell membrane's inner leaflet. In the visualization, all enzymes that are dark green in colour are membrane-localized. The first pathway synthesizes phosphatidylethanolamine from ethanolamine via the Kennedy pathway. First, the cytosol-localized enzyme choline/ethanolamine kinase catalyzes the conversion of choline into phosphocholine. Second, choline-phosphate cytidylyltransferase, localized to the endoplasmic reticulum membrane, catalyzes the conversion of phosphocholine to CDP-choline. Last, choline/ethanolaminephosphotransferase catalyzes phosphatidylcholine biosynthesis from CDP-choline. It requires either magnesium or manganese ions as cofactors. Phosphatidylethanolamine is also synthesized from phosphatidylserine at the mitochondrial inner membrane by phosphatidylserine decarboxylase. Phosphatidylserine, itself, is synthesized using a base-exchange reaction with phosphatidylcholine. This reaction is catalyzed by phosphatidylserine synthase which is located in the endoplasmic reticulum membrane.

Steps
1. L-Serine + PC(14:0/22:0) => Choline + PS(14:0/22:0); enzyme: Phosphatidylserine synthase 1 (Ptdss1); EC 2.7.8.-
2. Transport: PS(14:0/22:0) [Endoplasmic Reticulum Membrane] => PS(14:0/22:0) [Mitochondrial Inner Membrane]
3. PS(14:0/22:0) => Carbon dioxide + PE(14:0/22:0); enzyme: Phosphatidylserine decarboxylase proenzyme, mitochondrial (Pisd)
4. Transport: PE(14:0/22:0) [Endoplasmic Reticulum Membrane] => PE(14:0/22:0) [Mitochondrial Inner Membrane]
5. Ethanolamine + Adenosine triphosphate => Adenosine diphosphate + Hydrogen Ion + O-Phosphoethanolamine; enzyme: Choline kinase alpha (Chka); EC 2.7.1.82
6. Cytidine triphosphate + O-Phosphoethanolamine => CDP-Ethanolamine + Pyrophosphate; enzyme: Ethanolamine-phosphate cytidylyltransferase (Pcyt2); EC 2.7.7.14
7. DG(14:0/22:0/0:0) + CDP-Ethanolamine => Cytidine monophosphate + PE(14:0/22:0); enzyme: Choline/ethanolaminephosphotransferase 1 (Cept1)

Linked pathways
Phosphatidylcholine Biosynthesis via PC(14:0/22:0)

Proteins
Phosphatidylserine synthase 1 (Ptdss1, Q99LH2); Ethanolamine-phosphate cytidylyltransferase (Pcyt2, Q922E4); Choline kinase alpha (Chka, O54804); Choline/ethanolaminephosphotransferase 1 (Cept1, Q8BGS7); Phosphatidylserine decarboxylase proenzyme, mitochondrial (Pisd, Q8BSF4)

Metabolites
Adenosine diphosphate; Adenosine triphosphate; CDP-Ethanolamine; Carbon dioxide; Choline; Cytidine monophosphate; Cytidine triphosphate; DG(14:0/22:0/0:0); Ethanolamine; Hydrogen Ion; L-Serine; O-Phosphoethanolamine; PC(14:0/22:0); PE(14:0/22:0); PS(14:0/22:0); Pyrophosphate

References
PMID 19468303, PMID 15489334, PMID 15161093, PMID 21183079, PMID 10432300, PMID 16141072, PMID 6862014

Pathway: Phosphatidylethanolamine Biosynthesis PE(14:0/22:0) (SMP0071303, PW072319)